(Kdo)2-lipid A biosynthesis I (Brucella) in an organism or community that the file does not name
Subsystem of bin_038 (David-Lee86/min-com-choc), a genome-scale metabolic model of an organism or community that the file does not name. It holds 4 reactions and 2 genes.

- a 27-hydroxyoctacosanoyl-[acp] + α-Kdo-(2->4)-α-Kdo-(2→6)-lipid IVA (Brucella) -> α-Kdo-(2->4)-α-Kdo-(2->6)-(27-hydroxyoctacosanoyl)-lipid IVA (Brucella) + a soluble [acyl-carrier protein] in the cytosol. RXN2B4Q-66, encoded by bin_038_contig2_162016_162939_-.
- a palmitoyl-[acp] + α-Kdo-(2->4)-α-Kdo-(2→6)-lipid IVA (Brucella) -> α-Kdo-(2->4)-α-Kdo-(2->6)-(palmitoyl)-lipid IVA (Brucella) + a soluble [acyl-carrier protein] in the cytosol. RXN2B4Q-56, encoded by bin_038_contig2_162016_162939_-.
- a palmitoyl-[acp] + α-Kdo-(2->4)-α-Kdo-(2->6)-(palmitoyl)-lipid IVA (Brucella) -> α-Kdo-(2->4)-α-Kdo-(2->6)-(palmitoyl)2-lipid IVA (Brucella) + a soluble [acyl-carrier protein] in the cytosol. RXN2B4Q-57, encoded by bin_038_contig11_93251_94105_+.
- a palmitoyl-[acp] + α-Kdo-(2->4)-α-Kdo-(2->6)-(palmitoyl)2-lipid IVA (Brucella) -> α-Kdo-(2->4)-α-Kdo-(2->6)-lipid A (Brucella) + a soluble [acyl-carrier protein] in the cytosol. RXN2B4Q-58, encoded by bin_038_contig11_93251_94105_+.

Genes: bin_038_contig2_162016_162939_-, bin_038_contig11_93251_94105_+